A KEGG organism pathway
Organism: Sphingopyxis sp. PAMC25046 (Prokaryotes > Bacteria > Alphaproteobacteria > Sphingopyxis)
Projected from a reference pathway through KEGG orthologs, so not all of it need apply to this organism.
Only part of this genome's gene assignments is listed here.

[Genes]
* ffs (E5675_13015): signal recognition particle 4.5S RNA [K01983]
* secA (E5675_04270): preprotein translocase subunit SecA [K03070; EC 7.4.2.8]
* secB (E5675_02420): preprotein translocase subunit SecB [K03071]
* secD (E5675_07265): preprotein translocase subunit SecD [K03072]
* secE (E5675_07640): preprotein translocase subunit SecE [K03073]
* secF (E5675_07270): preprotein translocase subunit SecF [K03074]
* secG (E5675_11275): preprotein translocase subunit SecG [K03075]
* secY (E5675_20685): preprotein translocase subunit SecY [K03076]
* lepB (E5675_08010): signal peptidase I [K03100; EC 3.4.21.89]
* lepB (E5675_11030): signal peptidase I [K03100; EC 3.4.21.89]
* lspA (E5675_19575): signal peptidase II [K03101; EC 3.4.23.36]
* E5675_02760: signal recognition particle protein [K03106; EC 3.6.5.4]
* ftsY (E5675_02740): fused signal recognition particle receptor [K03110]
* tatB (E5675_11435): sec-independent protein translocase protein TatB [K03117]
* tatC (E5675_11430): sec-independent protein translocase protein TatC [K03118]
* yajC (E5675_07260): preprotein translocase subunit YajC [K03210]
* yidC (E5675_19155): YidC/Oxa1 family membrane protein insertase [K03217]

Name of this pathway: Protein export - Sphingopyxis sp. PAMC25046
KEGG pathway sphx03060
Class: Genetic Information Processing > Folding, sorting and degradation
